A KEGG organism pathway
Organism: Methanosarcina sp. MTP4 (Prokaryotes > Archaea > Methanobacteriota > Methanosarcina)
The steps and any description are KEGG's general ones. This genome's genes are matched to them by orthology.

## Reactions
1D-myo-Inositol 3-phosphate => myo-Inositol. 1D-myo-Inositol 3-phosphate + H2O <=> myo-Inositol + Orthophosphate (R01187, EC 3.1.3.25). Catalysed by myo-inositol-1(or 4)-monophosphatase: MSMTP_1361.
Inositol 1-phosphate => myo-Inositol. Inositol 1-phosphate + H2O <=> myo-Inositol + Orthophosphate (R01185, EC 3.1.3.25). Catalysed by myo-inositol-1(or 4)-monophosphatase: MSMTP_1361.
Glycerone phosphate => D-Glyceraldehyde 3-phosphate. D-Glyceraldehyde 3-phosphate <=> Glycerone phosphate (R01015, EC 5.3.1.1). Catalysed by triosephosphate isomerase (TIM): MSMTP_0041.
myo-Inositol 4-phosphate => myo-Inositol. myo-Inositol 4-phosphate + H2O <=> myo-Inositol + Orthophosphate (R01186, EC 3.1.3.25). Catalysed by myo-inositol-1(or 4)-monophosphatase: MSMTP_1361.
D-Glucose 6-phosphate <=> 1D-myo-Inositol 3-phosphate (R07324, EC 5.5.1.4). Catalysed by myo-inositol-1-phosphate synthase: MSMTP_1605, MSMTP_3187.

## Compounds on the reference map, across all species
Acetyl-CoA; D-Glucose 6-phosphate; Glycerone phosphate; D-Glyceraldehyde 3-phosphate; myo-Inositol; D-Glucuronate; 3-Oxopropanoate; D-Tagaturonate; 1,2-Diacyl-sn-glycerol; 2,4,6/3,5-Pentahydroxycyclohexanone; Inositol 1-phosphate; 1-Phosphatidyl-D-myo-inositol; Phytic acid; 1D-myo-Inositol 1,4-bisphosphate; 1D-myo-Inositol 1,3,4-trisphosphate; D-myo-Inositol 1,4,5-trisphosphate; 1D-myo-Inositol 1,3,4,5-tetrakisphosphate; 1-Phosphatidyl-1D-myo-inositol 4-phosphate; 1D-myo-Inositol 1,3,4,5,6-pentakisphosphate; myo-Inositol 4-phosphate; D-Bornesitol; L-Bornesitol; 1D-myo-Inositol 3-phosphate; D-myo-Inositol 1,3-bisphosphate; D-myo-Inositol 3,4-bisphosphate; 3D-3,5/4-Trihydroxycyclohexane-1,2-dione; 1D-myo-Inositol 1,3,4,6-tetrakisphosphate; 1D-myo-Inositol 3,4,5,6-tetrakisphosphate; 1-Phosphatidyl-1D-myo-inositol 3-phosphate; D-myo-Inositol 1,2,4,5,6-pentakisphosphate; Inositol 1,2,3,5,6-pentakisphosphate; 1-Phosphatidyl-D-myo-inositol 4,5-bisphosphate; Phosphatidylinositol-3,4,5-trisphosphate; scyllo-Inositol; 2-Deoxy-5-keto-D-gluconic acid; 2-Deoxy-5-keto-D-gluconic acid 6-phosphate; 1-Phosphatidyl-1D-myo-inositol 3,4-bisphosphate; 1D-myo-Inositol 1,4,5,6-tetrakisphosphate; 1-Phosphatidyl-1D-myo-inositol 3,5-bisphosphate; 1-Phosphatidyl-1D-myo-inositol 5-phosphate; 5-Deoxy-D-glucuronate; CDP-1L-myo-inositol; Bis(1L-myo-inositol)-3,1'-phosphate 1-phosphate; 1D-chiro-Inositol; 1-Keto-D-chiro-inositol; 3-Dehydro-scyllo-inosose; 5-Dehydro-L-gluconate

Name of this pathway: Inositol phosphate metabolism - Methanosarcina sp. MTP4
KEGG pathway metm00562
Class: Metabolism > Carbohydrate metabolism

## Related pathways
Glycolysis / Gluconeogenesis; Citrate cycle (TCA cycle); Pentose and glucuronate interconversions; Glycerophospholipid metabolism
